One subsystem of 115711.10 (emmamglass/PATHGENN), a genome-scale metabolic model of Chlamydia pneumoniae AR39: 52 reactions and 23 genes.
The model file names no subsystems; reactions are grouped by the subsystem or pathway that their identifiers have in BiGG, VMH, KEGG or MetaCyc, so a group may be only a fragment of its pathway.
Identifiers like cpn:CPn0262 are KEGG genes, often of other species, which seem to stand in for this genome's matching genes.

1. 5'-Nucleotidase (Dcmp), EC 3.1.3.-, 3.1.3.5
   dCMP + H2O -> Deoxycytidine + Phosphate  (cytosol)
   Genes: cpn:CPn0262 or ibu:IB211_02953c

2. Deoxycytidine aminohydrolase, EC 3.5.4.14, 3.5.4.5
   H2O + H+ + Deoxycytidine <-> NH3 + Deoxyuridine  (cytosol)
   Genes: dau:Daud_2046

3. Cytidine-5'-Monophosphate Phosphohydrolase, EC 3.1.3.5, 3.1.3.91
   CMP + H2O -> Cytidine + Phosphate  (cytosol)
   Genes: cpn:CPn0262 or ibu:IB211_02953c

4. Cytidine Deaminase, EC 3.5.4.5
   H2O + H+ + Cytidine <-> NH3 + Uridine  (cytosol)
   Genes: dau:Daud_2046

5. ITP:uridine 5'-phosphotransferase, EC 2.7.1.48
   ITP + Uridine <-> H+ + IDP + UMP  (cytosol)
   Genes: cpn:CPn0735

6. ITP:cytidine 5'-phosphotransferase, EC 2.7.1.48
   ITP + Cytidine <-> CMP + H+ + IDP  (cytosol)
   Genes: cpn:CPn0735

7. Rxnqt-4150, EC 3.1.3.5
   UMP + H2O -> Uridine + Phosphate  (cytosol)
   Genes: cpn:CPn0262 or ibu:IB211_02953c

8. dUTP:uridine 5'-phosphotransferase, EC 2.7.1.48
   Uridine + dUTP <-> H+ + UMP + dUDP  (cytosol)
   Genes: cpn:CPn0735

9. Ump Kinase, EC 2.7.4.14, 2.7.4.22, 2.7.4.4
   ATP + H+ + UMP <-> ADP + UDP  (cytosol)
   Genes: cpn:CPn0698 or cpn:CPn0568

10. dGTP:uridine 5'-phosphotransferase, EC 2.7.1.48
   dGTP + Uridine <-> H+ + UMP + dGDP  (cytosol)
   Genes: cpn:CPn0735

11. GTP:uridine 5'-phosphotransferase, EC 2.7.1.48
   GTP + Uridine <-> GDP + H+ + UMP  (cytosol)
   Genes: cpn:CPn0735

12. UTP:uridine 5'-phosphotransferase, EC 2.7.1.48
   UTP + Uridine <-> UDP + H+ + UMP  (cytosol)
   Genes: cpn:CPn0735

13. dCTP:uridine 5'-phosphotransferase, EC 2.7.1.48
   Uridine + dCTP <-> H+ + UMP + dCDP  (cytosol)
   Genes: cpn:CPn0735

14. dTTP:uridine 5'-phosphotransferase, EC 2.7.1.48
   Uridine + TTP <-> H+ + UMP + dTDP  (cytosol)
   Genes: cpn:CPn0735

15. ATP:uridine 5'-phosphotransferase, EC 2.7.1.48
   ATP + Uridine <-> ADP + H+ + UMP  (cytosol)
   Genes: cpn:CPn0735

16. dATP:uridine 5'-phosphotransferase, EC 2.7.1.48
   dATP + Uridine <-> H+ + UMP + dADP  (cytosol)
   Genes: cpn:CPn0735

17. dATP:cytidine 5'-phosphotransferase, EC 2.7.1.48
   dATP + Cytidine <-> CMP + H+ + dADP  (cytosol)
   Genes: cpn:CPn0735

18. Thymidylate Kinase, EC 2.7.4.12, 2.7.4.13, 2.7.4.9
   ATP + H+ + dTMP <-> dTDP + ADP  (cytosol)
   Genes: cpn:CPn0273

19. Dtdp Phosphotransferase, EC 2.7.4.6
   ATP + dTDP <-> TTP + ADP  (cytosol)
   Genes: cpn:CPn0619

20. dTTP:cytidine 5'-phosphotransferase, EC 2.7.1.48
   TTP + Cytidine <-> CMP + H+ + dTDP  (cytosol)
   Genes: cpn:CPn0735

21. 2'-Deoxycytidine diphosphate:oxidized-thioredoxin 2'-oxidoreductase, EC 1.17.4.1
   CDP + trdrd <-> dCDP + H2O + trdox  (cytosol)
   Genes: cpn:CPn0985 or cpn:CPn0984

22. Cytidylate Kinase, EC 2.7.4.14, 2.7.4.25
   ATP + H+ + dCMP <-> ADP + dCDP  (cytosol)
   Genes: cpn:CPn0568

23. Dcdp Phosphotransferase, EC 2.7.4.6
   ATP + dCDP <-> ADP + dCTP  (cytosol)
   Genes: cpn:CPn0619

24. Dctp Deaminase, EC 3.5.4.13
   dCTP + H2O + H+ <-> dUTP + NH3  (cytosol)
   Genes: cpn:CPn0392

25. Dutp Pyrophosphatase, EC 3.6.1.19, 3.6.1.23
   H2O + dUTP -> PPi + 2 H+ + dUMP  (cytosol)
   Genes: cpn:CPn0059 or cstr:CBE89_09050 or cpa:CP_1097

26. 5'-Nucleotidase (Dump), EC 3.1.3.5
   dUMP + H2O -> Deoxyuridine + Phosphate  (cytosol)
   Genes: cpn:CPn0262 or ibu:IB211_02953c

27. ATP:dUMP phosphotransferase, EC 2.7.4.4, 2.7.4.9
   ATP + H+ + dUMP <-> dUDP + ADP  (cytosol)
   Genes: cpn:CPn0273

28. 2'-Deoxyuridine 5'-diphosphate:oxidized-thioredoxin, EC 1.17.4.1
   UDP + trdrd <-> H2O + dUDP + trdox  (cytosol)
   Genes: cpn:CPn0985 or cpn:CPn0984

29. Dudp Phosphotransferase, EC 2.7.4.6
   ATP + dUDP <-> ADP + dUTP  (cytosol)
   Genes: cpn:CPn0619

30. dUTP:cytidine 5'-phosphotransferase, EC 2.7.1.48
   dUTP + Cytidine <-> CMP + H+ + dUDP  (cytosol)
   Genes: cpn:CPn0735

31. Thioredoxin Reductase (Nadph), EC 1.6.4.5, 1.8.1.9
   trdox + NADPH + H+ <-> trdrd + NADP  (cytosol)
   Genes: cpn:CPn0314 or mjl:Mjls_5689

32. 5,10-Methylenetetrahydrofolate,Nadph:Dump C-Methyltransferase, EC 2.1.1.148
   FADH2 + 5-10-Methylenetetrahydrofolate + dUMP <-> FAD + Tetrahydrofolate + dTMP  (cytosol)
   Genes: mas:Mahau_2175

33. 5'-nucleotidase (dTMP), EC 3.1.3.35, 3.1.3.5
   dTMP + H2O -> Thymidine + Phosphate  (cytosol)
   Genes: cpn:CPn0262 or ibu:IB211_02953c

34. dCTP:cytidine 5'-phosphotransferase, EC 2.7.1.48
   dCTP + Cytidine <-> CMP + H+ + dCDP  (cytosol)
   Genes: cpn:CPn0735

35. dGTP:cytidine 5'-phosphotransferase, EC 2.7.1.48
   dGTP + Cytidine <-> CMP + H+ + dGDP  (cytosol)
   Genes: cpn:CPn0735

36. UTP:cytidine 5'-phosphotransferase, EC 2.7.1.48
   UTP + Cytidine <-> UDP + CMP + H+  (cytosol)
   Genes: cpn:CPn0735

37. ATP:cytidine 5'-phosphotransferase, EC 2.7.1.-, 2.7.1.213, 2.7.1.48
   ATP + Cytidine <-> ADP + CMP + H+  (cytosol)
   Genes: cpn:CPn0735

38. GTP:cytidine 5'-phosphotransferase, EC 2.7.1.-, 2.7.1.48
   GTP + Cytidine <-> GDP + CMP + H+  (cytosol)
   Genes: cpn:CPn0735

39. OPRT, EC 2.4.2.10
   Orotidylic acid + PPi + H+ <-> Orotate + PRPP  (cytosol)
   Genes: cpn:CPn0608

40. 5,6-Dihydrouracil:NAD+ oxidoreductase, EC 1.3.1.1
   Hydrouracil + NAD <-> Uracil + NADH + H+  (cytosol)
   Genes: cpor:BED41_04860

41. 5,6-Dihydrothymine:NAD+ oxidoreductase, EC 1.3.1.1
   Dihydrothymine + NAD <-> Thymine + NADH + H+  (cytosol)
   Genes: cpor:BED41_04860

42. P1,P4-Bis(5'-Uridyl)-Tetraphosphate Uridylohydrolase, EC 3.6.1.17
   UppppU + H2O -> UTP + H+ + UMP  (cytosol)
   Genes: puv:PUV_13500

43. CTP aminohydrolase, EC 3.5.4.13
   H2O + CTP + H+ <-> NH3 + UTP  (cytosol)
   Genes: cpn:CPn0392

44. CTP synthase, EC 6.3.4.2
   H2O + ATP + L-Glutamine + UTP -> ADP + Phosphate + L-Glutamate + CTP + 2 H+  (cytosol)
   Genes: cpa:CP_0526 or hhm:BN341_18130

45. ATP:CDP phosphotransferase, EC 2.7.4.6
   ATP + CDP <-> ADP + CTP  (cytosol)
   Genes: cpn:CPn0619

46. Utp:Ammonia Ligase (Adp-Forming), EC 6.3.4.2
   ATP + NH3 + UTP -> ADP + Phosphate + CTP + 2 H+  (cytosol)
   Genes: cpa:CP_0526 or hhm:BN341_18130

47. ATP:UDP phosphotransferase, EC 2.7.4.6
   ATP + UDP <-> ADP + UTP  (cytosol)
   Genes: cpn:CPn0619

48. CARBPSYN-RXN, EC 6.3.5.5
   H2O + 2 ATP + L-Glutamine + H2CO3 -> Carbamoylphosphate + 2 ADP + Phosphate + L-Glutamate + 2 H+  (cytosol)
   Genes: haxi:HAALTHF_04080n

49. Carbamoyl-phosphate:L-aspartate carbamoyltransferase, EC 2.1.3.2
   L-Aspartate + Carbamoylphosphate -> N-Carbamoyl-L-aspartate + Phosphate + H+  (cytosol)

50. Cytidylate Kinase, EC 2.7.4.14, 2.7.4.25
   ATP + CMP + H+ <-> ADP + CDP  (cytosol)
   Genes: cpn:CPn0568

51. Atp:2'-Deoxy-5-Hydroxymethylcytidine-5'-Diphosphate Phosphotransferase, EC 2.7.4.6
   2'-Deoxy-5-hydroxymethylcytidine-5'-diphosphate + ATP <-> 2'-Deoxy-5-hydroxymethylcytidine-5'-triphosphate + ADP  (cytosol)
   Genes: cpn:CPn0619

52. Orotidine-5'-Phosphate Carboxy-Lyase (Ump-Forming), EC 4.1.1.23
   Orotidylic acid + H+ -> CO2 + UMP  (cytosol)

Subsystem: Pyrimidine metabolism